# Degradation of aromatic compounds - Maridesulfovibrio hydrothermalis
KEGG pathway dhy01220
Organism: Maridesulfovibrio hydrothermalis (Prokaryotes > Bacteria > Thermodesulfobacteriota > Maridesulfovibrio)
Genes are placed on KEGG's reference pathway by orthology. The organism may not use every step.
Only part of this genome's gene assignments is listed here.
Class: Pathway map

Microorganisms are known to be capable of degrading diverse chemical substances including man-made chemicals in the environment that are mostly aromatic compounds. This diagram illustrates combination patterns of reaction modules for biodegradation of aromatic compounds, consisting of three main types of ring dihydroxylation modules, followed by meta- or ortho-cleavage modules, together with an optional preprocessing module for converting methyl group to carboxyl group on the aromatic ring.

## Reactions
4-Hydroxy-2-oxopentanoate => Pyruvate + Acetaldehyde. Acetaldehyde + Pyruvate <=> 4-Hydroxy-2-oxopentanoate (R00750, EC 4.1.3.39). Catalysed by 4-hydroxy 2-oxovalerate aldolase: DESAM_20935.
Phenol => 4-Hydroxybenzoate. 4-Hydroxybenzoate <=> Phenol + CO2 (R01238, EC 4.1.1.61). Catalysed by flavin prenyltransferase: DESAM_22234.
1-Hydroxymethylnaphthalene => 1-Naphthaldehyde. 1-Hydroxymethylnaphthalene + NAD+ <=> 1-Naphthaldehyde + NADH + H+ (R06917, EC 1.1.1.1). Catalysed by alcohol dehydrogenase: yiaY (DESAM_20447).
(2-Naphthyl)methanol => 2-Naphthaldehyde. (2-Naphthyl)methanol + NAD+ <=> 2-Naphthaldehyde + NADH + H+ (R06927, EC 1.1.1.1). Catalysed by alcohol dehydrogenase: yiaY.
